Pyrimidine synthesis in Aeromonas veronii AER39
Subsystem of AGORA2 Aeromonas veronii AER39, a genome-scale metabolic model of Aeromonas veronii AER39, version 2.01. It holds 23 reactions and 20 genes.

reaction | equation | compartment | EC | gene rule | PMID
Carbamoyl-Phosphate Synthase (Glutamine-Hydrolysing) | 2 ATP + L-glutamine + H2O + Bicarbonate => 2 ADP + Carbamoyl phosphate + L-glutamate + 2 H+ + phosphate | cytosol | 6.3.5.5 | 1073382.3.2294_1.peg or 1073382.3.2295_4.peg | -
aspartate carbamoyltransferase | L-aspartate + Carbamoyl phosphate => N-Carbamoyl-L-aspartate + H+ + phosphate | cytosol | 2.1.3.2 | 1073382.3.3389_5.peg | -
Dihydroorotase | (S)-dihydroorotate + H2O <=> N-Carbamoyl-L-aspartate + H+ | cytosol | 3.5.2.3 | 1073382.3.462_6.peg | -
CTP Synthase (Glutamine) | ATP + L-glutamine + H2O + UTP => ADP + CTP + L-glutamate + 2 H+ + phosphate | cytosol | 6.3.4.2 | 1073382.3.1247_19.peg | -
dihydoorotic acid dehydrogenase (quinone8) | (S)-dihydroorotate + Ubiquinone-8 => Orotate + Ubiquinol-8 | cytosol | 1.3.5.2 | 1073382.3.1764_7.peg | -
Orotidine-5-phosphate pyrophosphate phosphoribosyltransferase | Orotate + 5-Phospho-alpha-D-ribose 1-diphosphate => Orotidine 5-phosphate + Diphosphate | cytosol | 2.4.2.10 | 1073382.3.3316_13.peg | -
Orotidine-5-Phosphate Decarboxylase | H+ + Orotidine 5-phosphate => CO2 + UMP | cytosol | 4.1.1.23 | 1073382.3.2067_14.peg | -
dihydroorotic acid (menaquinone-8) | (S)-dihydroorotate + Menaquinone 8 => Menaquinol 8 + Orotate | cytosol | 1.3.5.2 | 1073382.3.1764_7.peg | -
Uridine Kinase (ATP:Uridine) | ATP + Uridine => ADP + H+ + UMP | cytosol | 2.7.1.213, 2.7.1.48 | HMPREF1167_RS09190 or WP_005336725.1 | -
cytidine kinase (dCTP:Cytidine) | Cytidine + dCTP => CMP + dCDP + H+ | cytosol | 2.7.1.48 | HMPREF1167_RS09190 | -
cytidine kinase (dUTP:Cytidine) | Cytidine + dUTP => CMP + dUDP + H+ | cytosol | 2.7.1.48 | HMPREF1167_RS09190 | -
cytidine kinase (dATP:Cytidine) | Cytidine + dATP => CMP + dADP + H+ | cytosol | 2.7.1.48 | HMPREF1167_RS09190 | -
cytidine kinase (dGTP:Cytidine) | Cytidine + dGTP => CMP + dGDP + H+ | cytosol | 2.7.1.48 | HMPREF1167_RS09190 | -
cytidine kinase (dTTP:Cytidine) | Cytidine + dTTP => CMP + dTDP + H+ | cytosol | 2.7.1.48 | HMPREF1167_RS09190 | -
uridine kinase (GTP:Uridine) | GTP + Uridine => GDP + H+ + UMP | cytosol | 2.7.1.48 | HMPREF1167_RS09190 or WP_005336725.1 | -
uridine kinase (ITP:Uridine) | ITP(3-) + Uridine => H+ + IDP(3-) + UMP | cytosol | 2.7.1.48 | HMPREF1167_RS09190 or WP_005336725.1 | -
uridine kinase (UTP:Uridine) | Uridine + UTP => H+ + UDP + UMP | cytosol | 2.7.1.48 | HMPREF1167_RS09190 | -
uridine kinase (dCTP:Uridine) | dCTP + Uridine => dCDP + H+ + UMP | cytosol | 2.7.1.48 | HMPREF1167_RS09190 | -
uridine kinase (dUTP:Uridine) | dUTP + Uridine => dUDP + H+ + UMP | cytosol | 2.7.1.48 | HMPREF1167_RS09190 | -
uridine kinase (dATP:Uridine) | dATP + Uridine => dADP + H+ + UMP | cytosol | 2.7.1.48 | HMPREF1167_RS09190 | -
uridine kinase (dGTP:Uridine) | dGTP + Uridine => dGDP + H+ + UMP | cytosol | 2.7.1.48 | HMPREF1167_RS09190 | -
uridine kinase (dTTP:Uridine) | dTTP + Uridine => dTDP + H+ + UMP | cytosol | 2.7.1.48 | HMPREF1167_RS09190 | -
yUMP synthetase | alpha-D-Ribose 5-phosphate + uracil <=> H2O + Pseudouridine 5-phosphate | cytosol | 4.2.1.70 | (HMPREF1167_RS01735 and HMPREF1167_RS14470) or ((HMPREF1167_RS12330 or HMPREF1167_RS10830 or HMPREF1167_RS07510) and HMPREF1167_RS03735 and HMPREF1167_RS00245 and HMPREF1167_RS12770 and HMPREF1167_RS17065 and HMPREF1167_RS02715) | -

Genes: 1073382.3.3389_5.peg, 1073382.3.2294_1.peg, 1073382.3.2295_4.peg, 1073382.3.1247_19.peg, 1073382.3.1764_7.peg, 1073382.3.462_6.peg, 1073382.3.2067_14.peg, 1073382.3.3316_13.peg, HMPREF1167_RS09190, WP_005336725.1, HMPREF1167_RS01735, HMPREF1167_RS14470, HMPREF1167_RS12330, HMPREF1167_RS10830, HMPREF1167_RS07510, HMPREF1167_RS03735, HMPREF1167_RS00245, HMPREF1167_RS12770, HMPREF1167_RS17065, HMPREF1167_RS02715